One subsystem of AGORA2 Escherichia coli 5 0588, a genome-scale metabolic model of Escherichia coli 5 0588, version 2.01: 1161 reactions (part 4 of 5).

694. Isosorbide 5-Mononitrate  diffusion extracellular to periplasm
   Isosorbide 5-Mononitrate [extracellular space] <-> Isosorbide 5-Mononitrate [periplasm]

695. Ketoprofen Glucuronide diffusion extracellular to periplasm
   Ketoprofen Glucuronide [extracellular space] <-> Ketoprofen Glucuronide [periplasm]

696. Glucuronate transport in via proton symport Ketoprofen Glucuronide, periplasmatic
   H+ [periplasm] + Ketoprofen Glucuronide [periplasm] -> H+ [cytosol] + Ketoprofen Glucuronide [cytosol]

697. beta-glucuronidase reaction product export Ketoprofen (2-(3-Benzoylphenyl)Propionic Acid), periplasmatic
   Ketoprofen (2-(3-Benzoylphenyl)Propionic Acid) [cytosol] -> Ketoprofen (2-(3-Benzoylphenyl)Propionic Acid) [periplasm]

698. Ketoprofen (2-(3-Benzoylphenyl)Propionic Acid) diffusion extracellular to periplasm
   Ketoprofen (2-(3-Benzoylphenyl)Propionic Acid) [extracellular space] <-> Ketoprofen (2-(3-Benzoylphenyl)Propionic Acid) [periplasm]

699. potassium diffusion extracellular to periplasm
   potassium [extracellular space] <-> potassium [periplasm]

700. potassium transport via uniport reversible (facilitated diffusion), periplasmatic
   potassium [periplasm] <-> potassium [cytosol]

701. potassium proton antiporter irreversible, periplasmatic
   H+ [periplasm] + potassium [cytosol] -> H+ [cytosol] + potassium [periplasm]

702. Lactulose diffusion extracellular to periplasm
   Lactulose [extracellular space] <-> Lactulose [periplasm]

703. Lactulose transport via proton symport, periplasmatic
   H+ [periplasm] + Lactulose [periplasm] <-> H+ [cytosol] + Lactulose [cytosol]

704. D-lactate diffusion extracellular to periplasm
   D-lactate [extracellular space] <-> D-lactate [periplasm]

705. D-Lactate Transport via Proton Symport, periplasmatic
   H+ [periplasm] + D-lactate [periplasm] <-> H+ [cytosol] + D-lactate [cytosol]

706. L-lactate diffusion extracellular to periplasm
   L-lactate [extracellular space] <-> L-lactate [periplasm]

707. L-Lactate Reversible Transport via Proton Symport, periplasmatic
   H+ [periplasm] + L-lactate [periplasm] <-> H+ [cytosol] + L-lactate [cytosol]

708. Lactose diffusion extracellular to periplasm
   Lactose [extracellular space] <-> Lactose [periplasm]

709. lactose transport via ABC system (import), periplasmatic
   ATP [cytosol] + H2O [cytosol] + Lactose [periplasm] -> ADP [cytosol] + H+ [cytosol] + Lactose [cytosol] + phosphate [cytosol]

710. Lactose transport via proton symport, periplasmatic
   H+ [periplasm] + Lactose [periplasm] <-> H+ [cytosol] + Lactose [cytosol]

711. L-cysteate(1-) diffusion extracellular to periplasm
   L-cysteate(1-) [extracellular space] <-> L-cysteate(1-) [periplasm]

712. L-cysteate transport via ABC system, periplasmatic
   L-cysteate(1-) [periplasm] + ATP [cytosol] + H2O [cytosol] -> L-cysteate(1-) [cytosol] + ADP [cytosol] + H+ [cytosol] + phosphate [cytosol]

713. L-leucine diffusion extracellular to periplasm
   L-leucine [extracellular space] <-> L-leucine [periplasm]

714. L-leucine transport via ABC system, periplasmatic
   ATP [cytosol] + H2O [cytosol] + L-leucine [periplasm] -> ADP [cytosol] + H+ [cytosol] + L-leucine [cytosol] + phosphate [cytosol]

715. L-leucine reversible transport via proton symport, periplasmatic
   H+ [periplasm] + L-leucine [periplasm] <-> H+ [cytosol] + L-leucine [cytosol]

716. beta-glucuronidase reaction product export Losartan-E3174/ losartan-M6, periplasmatic
   Losartan-E3174/ losartan-M6 [cytosol] -> Losartan-E3174/ losartan-M6 [periplasm]

717. Losartan-E3174/ losartan-M6 diffusion extracellular to periplasm
   Losartan-E3174/ losartan-M6 [extracellular space] <-> Losartan-E3174/ losartan-M6 [periplasm]

718. Losartan-N1-glucuronide diffusion extracellular to periplasm
   Losartan-N1-glucuronide [extracellular space] <-> Losartan-N1-glucuronide [periplasm]

719. Glucuronate transport in via proton symport Losartan-N1-glucuronide, periplasmatic
   H+ [periplasm] + Losartan-N1-glucuronide [periplasm] -> H+ [cytosol] + Losartan-N1-glucuronide [cytosol]

720. Losartan-M4 (glucuronide derivative) diffusion extracellular to periplasm
   Losartan-M4 (glucuronide derivative) [extracellular space] <-> Losartan-M4 (glucuronide derivative) [periplasm]

721. Glucuronate transport in via proton symport Losartan-M4 (glucuronide derivative), periplasmatic
   H+ [periplasm] + Losartan-M4 (glucuronide derivative) [periplasm] -> H+ [cytosol] + Losartan-M4 (glucuronide derivative) [cytosol]

722. Losartan-N2-glucuronide / Losartan-M7 diffusion extracellular to periplasm
   Losartan-N2-glucuronide / Losartan-M7 [extracellular space] <-> Losartan-N2-glucuronide / Losartan-M7 [periplasm]

723. Glucuronate transport in via proton symport Losartan-N2-glucuronide / Losartan-M7, periplasmatic
   H+ [periplasm] + Losartan-N2-glucuronide / Losartan-M7 [periplasm] -> H+ [cytosol] + Losartan-N2-glucuronide / Losartan-M7 [cytosol]

724. beta-glucuronidase reaction product export Losartan, periplasmatic
   Losartan [cytosol] -> Losartan [periplasm]

725. Losartan diffusion extracellular to periplasm
   Losartan [extracellular space] <-> Losartan [periplasm]

726. Glycodeoxycholic Acid diffusion extracellular to periplasm
   Glycodeoxycholic Acid [extracellular space] <-> Glycodeoxycholic Acid [periplasm]

727. Maltohexaose diffusion extracellular to periplasm
   Maltohexaose [extracellular space] <-> Maltohexaose [periplasm]

728. maltohexaose transport via ABC system, periplasmatic
   ATP [cytosol] + H2O [cytosol] + Maltohexaose [periplasm] -> ADP [cytosol] + H+ [cytosol] + Maltohexaose [cytosol] + phosphate [cytosol]

729. maltotriose diffusion extracellular to periplasm
   maltotriose [extracellular space] <-> maltotriose [periplasm]

730. Maltotriose transport via ABC system, periplasmatic, EC 3.6.3
   ATP [cytosol] + H2O [cytosol] + maltotriose [periplasm] -> ADP [cytosol] + H+ [cytosol] + maltotriose [cytosol] + phosphate [cytosol]

731. Maltose diffusion extracellular to periplasm
   Maltose [extracellular space] <-> Maltose [periplasm]

732. maltose transport via ABC system, periplasmatic, EC 3.6.3.19
   ATP [cytosol] + H2O [cytosol] + Maltose [periplasm] -> ADP [cytosol] + H+ [cytosol] + Maltose [cytosol] + phosphate [cytosol]

733. maltose transport via PEP:Pyr PTS, periplasmatic
   Maltose [periplasm] + Phosphoenolpyruvate [cytosol] -> Maltose 6-phosphate [cytosol] + Pyruvate [cytosol]

734. (S)-malate(2-) diffusion extracellular to periplasm
   L-malate [extracellular space] <-> L-malate [periplasm]

735. Malate transport via proton symport (2 H), periplasmatic
   2 H+ [periplasm] + L-malate [periplasm] -> 2 H+ [cytosol] + L-malate [cytosol]

736. L-malate reversible transport via proton symport, periplasmatic
   H+ [periplasm] + L-malate [periplasm] <-> H+ [cytosol] + L-malate [cytosol]

737. D-Mannose 6-phosphate diffusion extracellular to periplasm
   D-Mannose 6-phosphate [extracellular space] <-> D-Mannose 6-phosphate [periplasm]

738. Mannose-6-phosphate transport via phosphate antiport, periplasmatic
   D-Mannose 6-phosphate [periplasm] + 2 phosphate [cytosol] -> D-Mannose 6-phosphate [cytosol] + 2 phosphate [periplasm]

739. mannotriose (beta-1,4) diffusion extracellular to periplasm
   mannotriose (beta-1,4) [extracellular space] <-> mannotriose (beta-1,4) [periplasm]

740. mannotriose transport via ABC transporter, periplasmatic
   ATP [cytosol] + H2O [cytosol] + mannotriose (beta-1,4) [periplasm] -> ADP [cytosol] + H+ [cytosol] + mannotriose (beta-1,4) [cytosol] + phosphate [cytosol]

741. D-Mannose diffusion extracellular to periplasm
   D-Mannose [extracellular space] <-> D-Mannose [periplasm]

742. mannose transport via ABC transporter, periplasmatic
   ATP [cytosol] + H2O [cytosol] + D-Mannose [periplasm] -> ADP [cytosol] + H+ [cytosol] + D-Mannose [cytosol] + phosphate [cytosol]

743. D-mannose transport via PEP:Pyr PTS, periplasmatic
   D-Mannose [periplasm] + Phosphoenolpyruvate [cytosol] -> D-Mannose 6-phosphate [cytosol] + Pyruvate [cytosol]

744. Midazolam-Glucuronide diffusion extracellular to periplasm
   Midazolam-Glucuronide [extracellular space] <-> Midazolam-Glucuronide [periplasm]

745. Glucuronate transport in via proton symport Midazolam-glucuronide, periplasmatic
   H+ [periplasm] + Midazolam-Glucuronide [periplasm] -> H+ [cytosol] + Midazolam-Glucuronide [cytosol]

746. Midazolam Glucuronide diffusion extracellular to periplasm
   Midazolam Glucuronide [extracellular space] <-> Midazolam Glucuronide [periplasm]

747. Glucuronate transport in via proton symport Midazolam Glucuronide, periplasmatic
   H+ [periplasm] + Midazolam Glucuronide [periplasm] -> H+ [cytosol] + Midazolam Glucuronide [cytosol]

748. beta-glucuronidase reaction product export Midazolam, periplasmatic
   Midazolam [cytosol] -> Midazolam [periplasm]

749. Midazolam diffusion extracellular to periplasm
   Midazolam [extracellular space] <-> Midazolam [periplasm]

750. Melibiose diffusion extracellular to periplasm
   Melibiose [extracellular space] <-> Melibiose [periplasm]

751. Melibiose transport in via symport, reversible, periplasmatic
   H+ [periplasm] + Melibiose [periplasm] <-> H+ [cytosol] + Melibiose [cytosol]

752. methanol diffusion extracellular to periplasm
   methanol [extracellular space] <-> methanol [periplasm]

753. Methanol Diffusion, periplasmatic
   methanol [periplasm] <-> methanol [cytosol]

754. L-methionyl-L-alanine diffusion extracellular to periplasm
   L-methionyl-L-alanine [extracellular space] <-> L-methionyl-L-alanine [periplasm]

755. L-methionyl-L-alanine transport via ABC system, periplasmatic
   ATP [cytosol] + H2O [cytosol] + L-methionyl-L-alanine [periplasm] -> ADP [cytosol] + H+ [cytosol] + L-methionyl-L-alanine [cytosol] + phosphate [cytosol]

756. L-methionine-R-sulfoxide diffusion extracellular to periplasm
   L-methionine-R-sulfoxide [extracellular space] <-> L-methionine-R-sulfoxide [periplasm]

757. L-methionine R-oxide transport via ABC system, periplasmatic
   ATP [cytosol] + H2O [cytosol] + L-methionine-R-sulfoxide [periplasm] -> ADP [cytosol] + H+ [cytosol] + L-methionine-R-sulfoxide [cytosol] + phosphate [cytosol]

758. L-Methionine Sulfoxide diffusion extracellular to periplasm
   L-Methionine Sulfoxide [extracellular space] <-> L-Methionine Sulfoxide [periplasm]

759. L-methionine S-oxide transport via ABC system, periplasmatic
   ATP [cytosol] + H2O [cytosol] + L-Methionine Sulfoxide [periplasm] -> ADP [cytosol] + H+ [cytosol] + L-Methionine Sulfoxide [cytosol] + phosphate [cytosol]

760. D-Methionine diffusion extracellular to periplasm
   D-Methionine [extracellular space] <-> D-Methionine [periplasm]

761. D-methionine transport via ABC system, periplasmatic
   ATP [cytosol] + H2O [cytosol] + D-Methionine [periplasm] -> ADP [cytosol] + H+ [cytosol] + D-Methionine [cytosol] + phosphate [cytosol]

762. L-methionine diffusion extracellular to periplasm
   L-methionine [extracellular space] <-> L-methionine [periplasm]

763. L-methionine transport via ABC system, periplasmatic
   ATP [cytosol] + H2O [cytosol] + L-methionine [periplasm] -> ADP [cytosol] + H+ [cytosol] + L-methionine [cytosol] + phosphate [cytosol]

764. magnesium diffusion extracellular to periplasm
   magnesium [extracellular space] <-> magnesium [periplasm]

765. magnesium transport via ABC system, periplasmatic
   ATP [cytosol] + H2O [cytosol] + magnesium [periplasm] -> ADP [cytosol] + H+ [cytosol] + magnesium [cytosol] + phosphate [cytosol]

766. magnesium transport in/out via permease (no H+), periplasmatic
   magnesium [cytosol] <-> magnesium [periplasm]

767. Misonidazole Glucuronide diffusion extracellular to periplasm
   Misonidazole Glucuronide [extracellular space] <-> Misonidazole Glucuronide [periplasm]

768. Glucuronate transport in via proton symport Misonidazole Glucuronide, periplasmatic
   H+ [periplasm] + Misonidazole Glucuronide [periplasm] -> H+ [cytosol] + Misonidazole Glucuronide [cytosol]

769. beta-glucuronidase reaction product export Misonidazole, periplasmatic
   Misonidazole [cytosol] -> Misonidazole [periplasm]

770. Misonidazole diffusion extracellular to periplasm
   Misonidazole [extracellular space] <-> Misonidazole [periplasm]

771. Menaquinone Secretion/ Uptake (Menaquinone 8), periplasmatic
   Menaquinone 8 [cytosol] <-> Menaquinone 8 [periplasm]

772. Menaquinone 8 diffusion extracellular to periplasm
   Menaquinone 8 [extracellular space] <-> Menaquinone 8 [periplasm]

773. Mn2+ diffusion extracellular to periplasm
   Mn2+ [extracellular space] <-> Mn2+ [periplasm]

774. manganese transport in via proton symport, periplasmatic
   H+ [periplasm] + Mn2+ [periplasm] -> H+ [cytosol] + Mn2+ [cytosol]

775. D-Mannitol diffusion extracellular to periplasm
   D-Mannitol [extracellular space] <-> D-Mannitol [periplasm]

776. mannitol transport via PEP:Pyr PTS, periplasmatic
   D-Mannitol [periplasm] + Phosphoenolpyruvate [cytosol] -> D-Mannitol 1-phosphate [cytosol] + Pyruvate [cytosol]

777. 3-(n-Morpholino)Propanesulfonic Acid diffusion extracellular to periplasm
   3-(n-Morpholino)Propanesulfonic Acid [extracellular space] <-> 3-(n-Morpholino)Propanesulfonic Acid [periplasm]

778. MOPS transport via ABC system, periplasmatic
   ATP [cytosol] + H2O [cytosol] + 3-(n-Morpholino)Propanesulfonic Acid [periplasm] -> ADP [cytosol] + H+ [cytosol] + 3-(n-Morpholino)Propanesulfonic Acid [cytosol] + phosphate [cytosol]

779. Menaquinone 7 secretion, periplasmatic
   Menaquinone 7 [cytosol] -> Menaquinone 7 [periplasm]

780. Menaquinone 7 diffusion extracellular to periplasm
   Menaquinone 7 [extracellular space] <-> Menaquinone 7 [periplasm]

781. Morphine 3-Glucuronide diffusion extracellular to periplasm
   Morphine 3-Glucuronide [extracellular space] <-> Morphine 3-Glucuronide [periplasm]

782. Glucuronate transport in via proton symport Morphine 3-Glucuronide, periplasmatic
   H+ [periplasm] + Morphine 3-Glucuronide [periplasm] -> H+ [cytosol] + Morphine 3-Glucuronide [cytosol]

783. Morphine 6-Glucuronide diffusion extracellular to periplasm
   Morphine 6-Glucuronide [extracellular space] <-> Morphine 6-Glucuronide [periplasm]

784. Glucuronate transport in via proton symport Morphine 6-Glucuronide, periplasmatic
   H+ [periplasm] + Morphine 6-Glucuronide [periplasm] -> H+ [cytosol] + Morphine 6-Glucuronide [cytosol]

785. beta-glucuronidase reaction product export Morphine, periplasmatic
   Morphine [cytosol] -> Morphine [periplasm]

786. Morphine diffusion extracellular to periplasm
   Morphine [extracellular space] <-> Morphine [periplasm]

787. methanesulfonate diffusion extracellular to periplasm
   methanesulfonate [extracellular space] <-> methanesulfonate [periplasm]

788. methanesulfonate transport via ABC system (periplasm), periplasmatic
   ATP [cytosol] + H2O [cytosol] + methanesulfonate [periplasm] -> ADP [cytosol] + H+ [cytosol] + methanesulfonate [cytosol] + phosphate [cytosol]

789. Transport of Thf, Extracellular , periplasmatic
   5-Methyltetrahydrofolate [cytosol] -> 5-Methyltetrahydrofolate [periplasm]

790. Metronidazole Beta-D-Glucuronide diffusion extracellular to periplasm
   Metronidazole Beta-D-Glucuronide [extracellular space] <-> Metronidazole Beta-D-Glucuronide [periplasm]

791. Glucuronate transport in via proton symport Metronidazole Beta-D-Glucuronide, periplasmatic
   H+ [periplasm] + Metronidazole Beta-D-Glucuronide [periplasm] -> H+ [cytosol] + Metronidazole Beta-D-Glucuronide [cytosol]

792. beta-glucuronidase reaction product export Metronidazole, periplasmatic
   Metronidazole [cytosol] -> Metronidazole [periplasm]

793. Metronidazole diffusion extracellular to periplasm
   Metronidazole [extracellular space] <-> Metronidazole [periplasm]

794. Sodium diffusion extracellular to periplasm
   Sodium [extracellular space] <-> Sodium [periplasm]

795. Nicotinic acid transport by proton symport reversible, periplasmatic
   H+ [cytosol] + Nicotinate [cytosol] <-> H+ [periplasm] + Nicotinate [periplasm]

796. Nicotinate diffusion extracellular to periplasm
   Nicotinate [extracellular space] <-> Nicotinate [periplasm]

797. Sodium Proton Antiporter (H:Na Is 1:1), periplasmatic
   H+ [periplasm] + Sodium [cytosol] <-> H+ [cytosol] + Sodium [periplasm]

798. Nicotinamide transport by proton symport reversible, periplasmatic
   H+ [cytosol] + Nicotinamide [cytosol] <-> H+ [periplasm] + Nicotinamide [periplasm]

799. Nicotinamide diffusion extracellular to periplasm
   Nicotinamide [extracellular space] <-> Nicotinamide [periplasm]

800. Nitrosochloramphenicol diffusion extracellular to periplasm
   Nitrosochloramphenicol [extracellular space] <-> Nitrosochloramphenicol [periplasm]

801. Transport of Ammonium ion, periplasmatic
   Ammonium [periplasm] <-> Ammonium [cytosol]

802. Ammonium diffusion extracellular to periplasm
   Ammonium [extracellular space] <-> Ammonium [periplasm]

803. NMN diffusion extracellular to periplasm
   NMN [extracellular space] <-> NMN [periplasm]

804. NMN permease, periplasmatic
   NMN [periplasm] -> NMN [cytosol]

805. Nitrite diffusion extracellular to periplasm
   Nitrite [extracellular space] <-> Nitrite [periplasm]

806. nitrite transport in via proton symport, reversible, periplasmatic
   H+ [periplasm] + Nitrite [periplasm] <-> H+ [cytosol] + Nitrite [cytosol]

807. nitrate transport in via nitrite antiport, periplasmatic
   Nitrite [cytosol] + Nitrate [periplasm] -> Nitrite [periplasm] + Nitrate [cytosol]

808. Nitrate diffusion extracellular to periplasm
   Nitrate [extracellular space] <-> Nitrate [periplasm]

809. nitrate transport via ABC system, periplasmatic, EC 3.6.3.26
   ATP [cytosol] + H2O [cytosol] + Nitrate [periplasm] -> ADP [cytosol] + H+ [cytosol] + Nitrate [cytosol] + phosphate [cytosol]

810. nitrate transport in via proton symport, periplasmatic
   H+ [periplasm] + Nitrate [periplasm] -> H+ [cytosol] + Nitrate [cytosol]

811. Nisoldipine (M5) Glucuronide diffusion extracellular to periplasm
   Nisoldipine (M5) Glucuronide [extracellular space] <-> Nisoldipine (M5) Glucuronide [periplasm]

812. Glucuronate transport in via proton symport Nisoldipine (M5) Glucuronide, periplasmatic
   H+ [periplasm] + Nisoldipine (M5) Glucuronide [periplasm] -> H+ [cytosol] + Nisoldipine (M5) Glucuronide [cytosol]

813. beta-glucuronidase reaction product export Nisoldipine (M5), periplasmatic
   Nisoldipine (M5) [cytosol] -> Nisoldipine (M5) [periplasm]

814. Nisoldipine (M5) diffusion extracellular to periplasm
   Nisoldipine (M5) [extracellular space] <-> Nisoldipine (M5) [periplasm]

815. Norverapamil Glucuronide diffusion extracellular to periplasm
   Norverapamil Glucuronide [extracellular space] <-> Norverapamil Glucuronide [periplasm]

816. Glucuronate transport in via proton symport Norverapamil Glucuronide, periplasmatic
   H+ [periplasm] + Norverapamil Glucuronide [periplasm] -> H+ [cytosol] + Norverapamil Glucuronide [cytosol]

817. Norverapamil diffusion extracellular to periplasm
   Norverapamil [extracellular space] <-> Norverapamil [periplasm]

818. Nitrazepam, Benzalin, Neozepam diffusion extracellular to periplasm
   Nitrazepam, Benzalin, Neozepam [extracellular space] <-> Nitrazepam, Benzalin, Neozepam [periplasm]

819. N-Hydroxylated Phenacetin Glucuronide diffusion extracellular to periplasm
   N-Hydroxylated Phenacetin Glucuronide [extracellular space] <-> N-Hydroxylated Phenacetin Glucuronide [periplasm]

820. Glucuronate transport in via proton symport N-Hydroxylated Phenacetin Glucuronide, periplasmatic
   N-Hydroxylated Phenacetin Glucuronide [periplasm] + H+ [periplasm] -> N-Hydroxylated Phenacetin Glucuronide [cytosol] + H+ [cytosol]

821. beta-glucuronidase reaction product export N-Hydroxylated Phenacetin, periplasmatic
   N-Hydroxylated Phenacetin [cytosol] -> N-Hydroxylated Phenacetin [periplasm]

822. N-Hydroxylated Phenacetin diffusion extracellular to periplasm
   N-Hydroxylated Phenacetin [extracellular space] <-> N-Hydroxylated Phenacetin [periplasm]

823. O2 transport in via diffusion, periplasmatic
   O2 [periplasm] -> O2 [cytosol]

824. O2 diffusion extracellular to periplasm
   O2 [extracellular space] <-> O2 [periplasm]

825. octadecanoate (n-C18:0) diffusion extracellular to periplasm
   octadecanoate (n-C18:0) [extracellular space] <-> octadecanoate (n-C18:0) [periplasm]

826. Octadecanoate transport via proton symport, periplasmatic
   H+ [periplasm] + octadecanoate (n-C18:0) [periplasm] -> H+ [cytosol] + octadecanoate (n-C18:0) [cytosol]

827. O-Desmethylepigalantamine Glucuronide diffusion extracellular to periplasm
   O-Desmethylepigalantamine Glucuronide [extracellular space] <-> O-Desmethylepigalantamine Glucuronide [periplasm]

828. Glucuronate transport in via proton symport O-Desmethylepigalantamine Glucuronide, periplasmatic
   H+ [periplasm] + O-Desmethylepigalantamine Glucuronide [periplasm] -> H+ [cytosol] + O-Desmethylepigalantamine Glucuronide [cytosol]

829. beta-glucuronidase reaction product export O-Desmethylepigalantamine, periplasmatic
   O-Desmethylepigalantamine [cytosol] -> O-Desmethylepigalantamine [periplasm]

830. O-Desmethylepigalantamine diffusion extracellular to periplasm
   O-Desmethylepigalantamine [extracellular space] <-> O-Desmethylepigalantamine [periplasm]

831. O-Desmethylgalantamine Glucuronide diffusion extracellular to periplasm
   O-Desmethylgalantamine Glucuronide [extracellular space] <-> O-Desmethylgalantamine Glucuronide [periplasm]

832. Glucuronate transport in via proton symport O-Desmethylgalantamine Glucuronide, periplasmatic
   H+ [periplasm] + O-Desmethylgalantamine Glucuronide [periplasm] -> H+ [cytosol] + O-Desmethylgalantamine Glucuronide [cytosol]

833. beta-glucuronidase reaction product export O-Desmethylgalantamine, periplasmatic
   O-Desmethylgalantamine [cytosol] -> O-Desmethylgalantamine [periplasm]

834. O-Desmethylgalantamine diffusion extracellular to periplasm
   O-Desmethylgalantamine [extracellular space] <-> O-Desmethylgalantamine [periplasm]

835. Etravarine Monohydroxylated Glucuronide (M7) diffusion extracellular to periplasm
   Etravarine Monohydroxylated Glucuronide (M7) [extracellular space] <-> Etravarine Monohydroxylated Glucuronide (M7) [periplasm]

836. Glucuronate transport in via proton symport Etravarine Monohydroxylated Glucuronide (M7), periplasmatic
   H+ [periplasm] + Etravarine Monohydroxylated Glucuronide (M7) [periplasm] -> H+ [cytosol] + Etravarine Monohydroxylated Glucuronide (M7) [cytosol]

837. beta-glucuronidase reaction product export Etravarine Monohydroxylated (M1  M2  M3), periplasmatic
   Etravarine Monohydroxylated (M1, M2, M3) [cytosol] -> Etravarine Monohydroxylated (M1, M2, M3) [periplasm]

838. Etravarine Monohydroxylated (M1, M2, M3) diffusion extracellular to periplasm
   Etravarine Monohydroxylated (M1, M2, M3) [extracellular space] <-> Etravarine Monohydroxylated (M1, M2, M3) [periplasm]

839. Phenobarbital O-Glucuronide diffusion extracellular to periplasm
   Phenobarbital O-Glucuronide [extracellular space] <-> Phenobarbital O-Glucuronide [periplasm]

840. Glucuronate transport in via proton symport Phenobarbital O-Glucuronide, periplasmatic
   H+ [periplasm] + Phenobarbital O-Glucuronide [periplasm] -> H+ [cytosol] + Phenobarbital O-Glucuronide [cytosol]

841. beta-glucuronidase reaction product export P-Hydroxyphenobarbital, periplasmatic
   P-Hydroxyphenobarbital [cytosol] -> P-Hydroxyphenobarbital [periplasm]

842. P-Hydroxyphenobarbital diffusion extracellular to periplasm
   P-Hydroxyphenobarbital [extracellular space] <-> P-Hydroxyphenobarbital [periplasm]

843. Oxalate secretion by diffusion, periplasmatic
   oxalate(2-) [cytosol] -> oxalate(2-) [periplasm]

844. oxalate(2-) diffusion extracellular to periplasm
   oxalate(2-) [extracellular space] <-> oxalate(2-) [periplasm]

845. phenylacetate diffusion extracellular to periplasm
   phenylacetate [extracellular space] <-> phenylacetate [periplasm]

846. phenylacetate transport in via proton symporter, periplasmatic
   H+ [periplasm] + phenylacetate [periplasm] <-> H+ [cytosol] + phenylacetate [cytosol]

847. Lead diffusion extracellular to periplasm
   Lead [extracellular space] <-> Lead [periplasm]

848. Lead (Pb+2) ABC transporter, periplasmatic
   ATP [cytosol] + H2O [cytosol] + Lead [cytosol] -> ADP [cytosol] + H+ [cytosol] + Lead [periplasm] + phosphate [cytosol]

849. p-Cresol diffusion extracellular to periplasm
   p-Cresol [extracellular space] <-> p-Cresol [periplasm]

850. p-cresol transport via proton symport, periplasmatic
   H+ [periplasm] + p-Cresol [periplasm] <-> H+ [cytosol] + p-Cresol [cytosol]

851. Protoheme diffusion extracellular to periplasm
   Protoheme [extracellular space] <-> Protoheme [periplasm]

852. Heme transport via ABC system, periplasmatic
   ATP [cytosol] + H2O [cytosol] + Protoheme [periplasm] -> ADP [cytosol] + H+ [cytosol] + Protoheme [cytosol] + phosphate [cytosol]

853. L-phenylalanine diffusion extracellular to periplasm
   L-phenylalanine [extracellular space] <-> L-phenylalanine [periplasm]

854. L-phenylalanine transport via proton symport, periplasmatic
   H+ [periplasm] + L-phenylalanine [periplasm] -> H+ [cytosol] + L-phenylalanine [cytosol]

855. Transport of L-Phenylalanine  via Diffusion, periplasmatic
   L-phenylalanine [periplasm] <-> L-phenylalanine [cytosol]

856. 3-(3-Hydroxyphenyl)Propionate Glucuronide diffusion extracellular to periplasm
   3-(3-Hydroxyphenyl)Propionate Glucuronide [extracellular space] <-> 3-(3-Hydroxyphenyl)Propionate Glucuronide [periplasm]

857. Glucuronate transport in via proton symport 3-(3-Hydroxyphenyl)Propionate Glucuronide, periplasmatic
   H+ [periplasm] + 3-(3-Hydroxyphenyl)Propionate Glucuronide [periplasm] -> H+ [cytosol] + 3-(3-Hydroxyphenyl)Propionate Glucuronide [cytosol]

858. beta-glucuronidase reaction product export 3-(3-hydroxyphenyl)propionate, periplasmatic
   p-hydroxyphenylpropionic acid [cytosol] -> p-hydroxyphenylpropionic acid [periplasm]

859. p-hydroxyphenylpropionic acid diffusion extracellular to periplasm
   p-hydroxyphenylpropionic acid [extracellular space] <-> p-hydroxyphenylpropionic acid [periplasm]

860. Phenacetin Glucuronide diffusion extracellular to periplasm
   Phenacetin Glucuronide [extracellular space] <-> Phenacetin Glucuronide [periplasm]

861. Glucuronate transport in via proton symport Phenacetin Glucuronide, periplasmatic
   H+ [periplasm] + Phenacetin Glucuronide [periplasm] -> H+ [cytosol] + Phenacetin Glucuronide [cytosol]

862. Pimelate diffusion extracellular to periplasm
   Pimelate [extracellular space] <-> Pimelate [periplasm]

863. pimelate transport via diffusion, reversible, periplasmatic
   Pimelate [periplasm] <-> Pimelate [cytosol]

864. phosphate transport via ABC system, periplasmatic
   ATP [cytosol] + H2O [cytosol] + phosphate [periplasm] -> ADP [cytosol] + H+ [cytosol] + 2 phosphate [cytosol]

865. PIt6b irreversible, periplasmatic
   H+ [periplasm] + phosphate [periplasm] -> H+ [cytosol] + phosphate [cytosol]

866. PIt7ir, periplasmatic
   3 Sodium [periplasm] + phosphate [periplasm] -> 3 Sodium [cytosol] + phosphate [cytosol]

867. hydrogenphosphate diffusion extracellular to periplasm
   phosphate [extracellular space] <-> phosphate [periplasm]

868. (R)-Pantothenate diffusion extracellular to periplasm
   (R)-Pantothenate [extracellular space] <-> (R)-Pantothenate [periplasm]

869. Pantothenate sodium symporter, periplasmatic
   Sodium [periplasm] + (R)-Pantothenate [periplasm] -> Sodium [cytosol] + (R)-Pantothenate [cytosol]

870. Propionate transport via proton symport reversible, periplasmatic
   H+ [cytosol] + Propionate [cytosol] <-> H+ [periplasm] + Propionate [periplasm]

871. propionate diffusion extracellular to periplasm
   Propionate [extracellular space] <-> Propionate [periplasm]

872. Diphosphate exporter, periplasmatic
   Diphosphate [cytosol] -> Diphosphate [periplasm]

873. Diphosphate diffusion extracellular to periplasm
   Diphosphate [extracellular space] <-> Diphosphate [periplasm]

874. Phenylpropanoate diffusion extracellular to periplasm
   Phenylpropanoate [extracellular space] <-> Phenylpropanoate [periplasm]

875. 3-phenylpropionate transport via proton symport, reversible, periplasmatic
   H+ [periplasm] + Phenylpropanoate [periplasm] <-> H+ [cytosol] + Phenylpropanoate [cytosol]

876. Probenecid Acyl Beta-D-Glucuronide diffusion extracellular to periplasm
   Probenecid Acyl Beta-D-Glucuronide [extracellular space] <-> Probenecid Acyl Beta-D-Glucuronide [periplasm]

877. Glucuronate transport in via proton symport Probenecid Acyl Beta-D-Glucuronide, periplasmatic
   H+ [periplasm] + Probenecid Acyl Beta-D-Glucuronide [periplasm] -> H+ [cytosol] + Probenecid Acyl Beta-D-Glucuronide [cytosol]

878. beta-glucuronidase reaction product export Probenecid, periplasmatic
   Probenecid [cytosol] -> Probenecid [periplasm]

879. Probenecid diffusion extracellular to periplasm
   Probenecid [extracellular space] <-> Probenecid [periplasm]

880. Prontosil Glucuronide diffusion extracellular to periplasm
   Prontosil Glucuronide [extracellular space] <-> Prontosil Glucuronide [periplasm]

881. Glucuronate transport in via proton symport Prontosil Glucuronide, periplasmatic
   H+ [periplasm] + Prontosil Glucuronide [periplasm] -> H+ [cytosol] + Prontosil Glucuronide [cytosol]

882. beta-glucuronidase reaction product export Prontosil, periplasmatic
   Prontosil [cytosol] -> Prontosil [periplasm]

883. Prontosil diffusion extracellular to periplasm
   Prontosil [extracellular space] <-> Prontosil [periplasm]

884. Propranolol Glucuronide diffusion extracellular to periplasm
   Propranolol Glucuronide [extracellular space] <-> Propranolol Glucuronide [periplasm]

885. Glucuronate transport in via proton symport Propranolol Glucuronide, periplasmatic
   H+ [periplasm] + Propranolol Glucuronide [periplasm] -> H+ [cytosol] + Propranolol Glucuronide [cytosol]

886. beta-glucuronidase reaction product export Propranolol, periplasmatic
   Propranolol [cytosol] -> Propranolol [periplasm]

887. Propranolol diffusion extracellular to periplasm
   Propranolol [extracellular space] <-> Propranolol [periplasm]

888. L-proline diffusion extracellular to periplasm
   L-proline [extracellular space] <-> L-proline [periplasm]

889. Transport of Proline via Pat4, periplasmatic
   L-proline [periplasm] <-> L-proline [cytosol]

890. L-proline transport via ABC system, periplasmatic
   ATP [cytosol] + H2O [cytosol] + L-proline [periplasm] -> ADP [cytosol] + H+ [cytosol] + phosphate [cytosol] + L-proline [cytosol]

891. L proline transport in via proton symport, periplasmatic
   H+ [periplasm] + L-proline [periplasm] -> H+ [cytosol] + L-proline [cytosol]

892. Na+/Proline-L Symporter, periplasmatic
   Sodium [periplasm] + L-proline [periplasm] -> Sodium [cytosol] + L-proline [cytosol]

893. Paroxetine Mii Glucuronide diffusion extracellular to periplasm
   Paroxetine Mii Glucuronide [extracellular space] <-> Paroxetine Mii Glucuronide [periplasm]

894. Glucuronate transport in via proton symport Paroxetine Mii Glucuronide, periplasmatic
   H+ [periplasm] + Paroxetine Mii Glucuronide [periplasm] -> H+ [cytosol] + Paroxetine Mii Glucuronide [cytosol]

895. beta-glucuronidase reaction product export Paroxetine Mii, periplasmatic
   Paroxetine Mii [cytosol] -> Paroxetine Mii [periplasm]

896. Paroxetine Mii diffusion extracellular to periplasm
   Paroxetine Mii [extracellular space] <-> Paroxetine Mii [periplasm]

897. Paroxetine Mi Glucuronide diffusion extracellular to periplasm
   Paroxetine Mi Glucuronide [extracellular space] <-> Paroxetine Mi Glucuronide [periplasm]

898. Glucuronate transport in via proton symport Paroxetine Mi Glucuronide, periplasmatic
   H+ [periplasm] + Paroxetine Mi Glucuronide [periplasm] -> H+ [cytosol] + Paroxetine Mi Glucuronide [cytosol]

899. beta-glucuronidase reaction product export Paroxetine Mi, periplasmatic
   Paroxetine Mi [cytosol] -> Paroxetine Mi [periplasm]

900. Paroxetine Mi diffusion extracellular to periplasm
   Paroxetine Mi [extracellular space] <-> Paroxetine Mi [periplasm]

901. pitavastatin-glucuronide diffusion extracellular to periplasm
   pitavastatin-glucuronide [extracellular space] <-> pitavastatin-glucuronide [periplasm]

902. Glucuronate transport in via proton symport pitavastatin-glucuronide, periplasmatic
   H+ [periplasm] + pitavastatin-glucuronide [periplasm] -> H+ [cytosol] + pitavastatin-glucuronide [cytosol]

903. beta-glucuronidase reaction product export pitavastatin, periplasmatic
   pitavastatin [cytosol] -> pitavastatin [periplasm]

904. pitavastatin diffusion extracellular to periplasm
   pitavastatin [extracellular space] <-> pitavastatin [periplasm]

905. pravastatin glucuronide diffusion extracellular to periplasm
   pravastatin glucuronide [extracellular space] <-> pravastatin glucuronide [periplasm]

906. Glucuronate transport in via proton symport pravastatin glucuronide, periplasmatic
   H+ [periplasm] + pravastatin glucuronide [periplasm] -> H+ [cytosol] + pravastatin glucuronide [cytosol]

907. beta-glucuronidase reaction product export pravastatin, periplasmatic
   pravastatin [cytosol] -> pravastatin [periplasm]

908. pravastatin diffusion extracellular to periplasm
   pravastatin [extracellular space] <-> pravastatin [periplasm]

909. Pyridoxamine diffusion extracellular to periplasm
   Pyridoxamine [extracellular space] <-> Pyridoxamine [periplasm]

910. Pyridoxamine transport via ECF transporter, periplasmatic
   ATP [cytosol] + H2O [cytosol] + Pyridoxamine [periplasm] -> ADP [cytosol] + H+ [cytosol] + phosphate [cytosol] + Pyridoxamine [cytosol]

911. Pyridoxine diffusion extracellular to periplasm
   Pyridoxine [extracellular space] <-> Pyridoxine [periplasm]

912. Pyridoxine transport via ECF transporter, periplasmatic
   ATP [cytosol] + H2O [cytosol] + Pyridoxine [periplasm] -> ADP [cytosol] + H+ [cytosol] + phosphate [cytosol] + Pyridoxine [cytosol]

913. Pyridoxal diffusion extracellular to periplasm
   Pyridoxal [extracellular space] <-> Pyridoxal [periplasm]

914. Pyridoxal transport via ECF transporter, periplasmatic
   ATP [cytosol] + H2O [cytosol] + Pyridoxal [periplasm] -> ADP [cytosol] + H+ [cytosol] + phosphate [cytosol] + Pyridoxal [cytosol]

915. Lactam N-Glucuronide Of R406 diffusion extracellular to periplasm
   Lactam N-Glucuronide Of R406 [extracellular space] <-> Lactam N-Glucuronide Of R406 [periplasm]

916. Glucuronate transport in via proton symport Lactam N-Glucuronide Of R406, periplasmatic
   H+ [periplasm] + Lactam N-Glucuronide Of R406 [periplasm] -> H+ [cytosol] + Lactam N-Glucuronide Of R406 [cytosol]

917. beta-glucuronidase reaction product export R406, periplasmatic
   R406 [cytosol] -> R406 [periplasm]

918. R406 diffusion extracellular to periplasm
   R406 [extracellular space] <-> R406 [periplasm]

919. Glucuronide R529 diffusion extracellular to periplasm
   Glucuronide R529 [extracellular space] <-> Glucuronide R529 [periplasm]

920. Glucuronate transport in via proton symport Glucuronide R529, periplasmatic
   H+ [periplasm] + Glucuronide R529 [periplasm] -> H+ [cytosol] + Glucuronide R529 [cytosol]

921. beta-glucuronidase reaction product export R529, periplasmatic
   R529 [cytosol] -> R529 [periplasm]

922. R529 diffusion extracellular to periplasm
   R529 [extracellular space] <-> R529 [periplasm]

923. R788 (Fostamatinib) diffusion extracellular to periplasm
   R788 (Fostamatinib) [extracellular space] <-> R788 (Fostamatinib) [periplasm]

924. regorafenib-N-?î?Ö-glucuronide diffusion extracellular to periplasm
   regorafenib-N-ß-glucuronide [extracellular space] <-> regorafenib-N-ß-glucuronide [periplasm]

925. Glucuronate transport in via proton symport regorafenib-glucuronide, periplasmatic
   H+ [periplasm] + regorafenib-N-ß-glucuronide [periplasm] -> H+ [cytosol] + regorafenib-N-ß-glucuronide [cytosol]

926. beta-glucuronidase reaction product export regorafenib, periplasmatic
   Regorafenib [cytosol] -> Regorafenib [periplasm]

927. Regorafenib diffusion extracellular to periplasm
   Regorafenib [extracellular space] <-> Regorafenib [periplasm]

928. Repaglinide Acyl-Beta-D-Glucuronide diffusion extracellular to periplasm
   Repaglinide Acyl-Beta-D-Glucuronide [extracellular space] <-> Repaglinide Acyl-Beta-D-Glucuronide [periplasm]

929. Glucuronate transport in via proton symport Repaglinide Acyl-Beta-D-Glucuronide, periplasmatic
   H+ [periplasm] + Repaglinide Acyl-Beta-D-Glucuronide [periplasm] -> H+ [cytosol] + Repaglinide Acyl-Beta-D-Glucuronide [cytosol]

930. beta-glucuronidase reaction product export Repaglinide, periplasmatic
   Repaglinide [cytosol] -> Repaglinide [periplasm]

931. Repaglinide diffusion extracellular to periplasm
   Repaglinide [extracellular space] <-> Repaglinide [periplasm]

932. Riboflavin diffusion extracellular to periplasm
   Riboflavin [extracellular space] <-> Riboflavin [periplasm]

933. riboflavin transport in via proton symport reversible, periplasmatic
   H+ [periplasm] + Riboflavin [periplasm] <-> H+ [cytosol] + Riboflavin [cytosol]

934. D-ribose diffusion extracellular to periplasm
   D-ribose [extracellular space] <-> D-ribose [periplasm]

935. D-ribose transport via ABC system, periplasmatic, EC 3.6.3.17
   ATP [cytosol] + H2O [cytosol] + D-ribose [periplasm] -> ADP [cytosol] + H+ [cytosol] + phosphate [cytosol] + D-ribose [cytosol]

936. D-ribose transport out via ABC system, periplasmatic
   ATP [cytosol] + H2O [cytosol] + D-ribose [cytosol] -> ADP [cytosol] + H+ [cytosol] + phosphate [cytosol] + D-ribose [periplasm]

937. L-Rhamnose diffusion extracellular to periplasm
   L-Rhamnose [extracellular space] <-> L-Rhamnose [periplasm]

938. L-rhamnose transport via proton symport, periplasmatic
   H+ [periplasm] + L-Rhamnose [periplasm] <-> H+ [cytosol] + L-Rhamnose [cytosol]

939. SKF 104557 Carbamyl Glucuronide diffusion extracellular to periplasm
   SKF 104557 Carbamyl Glucuronide [extracellular space] <-> SKF 104557 Carbamyl Glucuronide [periplasm]

Subsystem: Transport, periplasmatic